Drug metabolism - other enzymes in an organism or community that the file does not name
Subsystem of GCM_P1_P3 (itsamit/GCM), a genome-scale metabolic model of an organism or community that the file does not name. It holds 4 reactions and 5 genes.
The model file names no subsystems; reactions are grouped by the subsystem or pathway that their identifiers have in BiGG, VMH, KEGG or MetaCyc, so a group may be only a fragment of its pathway.

1. 5 fluorouridine monophosphate diphosphate phospho alpha D ribosyl transferase (rxn11759_c0ml), EC 2.4.2.10
   5-FU + PRPP <=> 5-Fluorouridine monophosphate + PPi  (c0ml)
   Genes: fig|6666666.1000594.peg.1411

2. 5'-deoxy-5-fluorocytidine aminohydrolase (rxn11749_c0ml), EC 3.5.4.5
   5'-Deoxy-5-fluorocytidine + H2O + H+ <=> Doxifluridine + NH3  (c0ml)
   Genes: fig|6666666.1000594.peg.406

3. 5 fluorouridine monophosphate diphosphate phospho alpha D ribosyl transferase (rxn11759_c0csp), EC 2.4.2.10
   5-FU + PRPP <=> 5-Fluorouridine monophosphate + PPi  (c0csp)
   Genes: fig|6666666.1000126.peg.2192

4. 5'-deoxy-5-fluorocytidine aminohydrolase (rxn11749_c0csp), EC 3.5.4.5
   5'-Deoxy-5-fluorocytidine + H2O + H+ <=> Doxifluridine + NH3  (c0csp)
   Genes: fig|6666666.1000126.peg.2705 or fig|6666666.1000126.peg.1801